v4.1.2 (Halion1/dFBA-Y.lipo): Transport, ER membrane
Organism: Yarrowia lipolytica
3 reactions.

1. diglyceride transport, cytoplasm-ER membrane
   diglyceride [cytoplasm] ⇌ diglyceride [endoplasmic reticulum membrane]
   Note: Collapsed lipid metabolism

2. 1-phosphatidyl-1D-myo-inositol transport, cytoplasm-ER membrane
   1-phosphatidyl-1D-myo-inositol [cytoplasm] ⇌ 1-phosphatidyl-1D-myo-inositol [endoplasmic reticulum membrane]
   Note: Collapsed lipid metabolism

3. linoleoyl-CoA transport, cytoplasm-ER membrane
   linoleoyl-CoA [cytoplasm] ⇌ linoleoyl-CoA [endoplasmic reticulum membrane]
   Note: Manual curation from iYali4